EMBL GEMs Aeromicrobium massiliense JC14: Aromatic Compound degradation
Organism: Aeromicrobium massiliense JC14
3 reactions and 2 genes.
The model file names no subsystems; reactions are grouped by the subsystem or pathway that their identifiers have in BiGG, VMH, KEGG or MetaCyc, so a group may be only a fragment of its pathway.

- H2O + Nicotinamide adenine dinucleotide + Benzaldehyde -> 2 H+ + Nicotinamide adenine dinucleotide - reduced + Benzoate in the cytosol. Benzaldehyde dehydrogenase (EC 1.2.1.29), encoded by WP_019144702.1.
- 4 H+ + Succinyl-CoA + Benzoate <-> Succinate + Benzoyl-CoA in the cytosol. Succinyl:benzoate CoA transferase, encoded by WP_019145556.1.
- H2O + Nicotinamide adenine dinucleotide + 4-Hydroxybenzaldehyde -> 4-Hydroxybenzoate + 2 H+ + Nicotinamide adenine dinucleotide - reduced in the cytosol. VNDH 2 (EC 1.2.1.64), encoded by WP_019144702.1.